One subsystem of AGORA2 Helicobacter pylori GAM118Bi, a genome-scale metabolic model of Helicobacter pylori GAM118Bi, version 2.01: 36 reactions and 26 genes.
Reactions are grouped by the subsystem they have in other AGORA2 strains.

1. R07384
   CMP + 2 H+ + Plasmenylethanolamine <-> 1-Alkenyl-2-acylglycerol + CDP-ethanolamine(1-)  (cytoplasm)
   Genes: HMPREF1399_RS08170 or WP_001936004.1

2. Ethanolamine ammonia-lyase, EC 4.3.1.7
   Ethanolamine -> Acetaldehyde + Ammonium  (cytoplasm)
   Genes: WP_001935238.1 or HMPREF1399_RS03685

3. glucosamine-1-phosphate N-acetyltransferase, EC 2.3.1.157
   Acetyl-CoA + D-Glucosamine 1-phosphate -> N-Acetyl-D-glucosamine 1-phosphate + CoA + H+  (cytoplasm)
   Genes: 1159027.3.506_5_4.peg

4. glutamine synthetase (uaaAgld), EC 6.3.1.2
   ATP + Ammonium + Undecaprenyl-diphospho-N-acetylmuramoyl-(N-acetylglucosamine)-L-alanyl-D-glutamyl-L-lysyl-D-alanyl-D-alanine -> ADP + H+ + phosphate + Undecaprenyl-diphospho-N-acetylmuramoyl-(N-acetylglucosamine)-L-alanyl-D-glutaminyl-L-lysyl-D-alanyl-D-alanine  (cytoplasm)
   Genes: HMPREF1399_RS08085

5. Hexadecanoyl(palmitoyl)-glycerol-3-phosphate O-acyltransferase
   Glycerol 3-phosphate + fa6coa,Iso-C16:0 CoA Isohexadecanoyl-CoA <-> 1-hexadecanoyl-sn-glycerol 3-phosphate + CoA  (cytoplasm)
   Genes: WP_001874782.1 or (HMPREF1399_RS03300 and HMPREF1399_RS03015)

6. phosphoglucosamine mutase, EC 5.4.2.10
   D-Glucosamine 1-phosphate <-> D-Glucosamine 6-phosphate  (cytoplasm)
   Genes: 1159027.3.813_3.peg or 1159027.3.893_3.peg

7. Stearoyl-glycerol-3-phosphate O-acyltransferase
   Glycerol 3-phosphate + Stearoyl-CoA (n-C18:0CoA) -> 1-octadecanoyl-sn-glycerol 3-phosphate + CoA  (cytoplasm)
   Genes: WP_001874782.1 or (HMPREF1399_RS03015 and HMPREF1399_RS03300)

8. Tetradecanoyl-CoA(myristoyl)-glycerol-3-phosphate O-acyltransferase
   Glycerol 3-phosphate + Tetradecanoyl-CoA (n-C14:0CoA) <-> 1-tetradecanoyl-sn-glycerol 3-phosphate + CoA  (cytoplasm)
   Genes: WP_001874782.1 or (HMPREF1399_RS03300 and HMPREF1399_RS03015)

9. DTDP-4-Dehydrorhamnose 3, 5-Epimerase, EC 5.1.3.13
   dTDP-4-dehydro-6-deoxy-alpha-D-glucose(2-) -> dTDP-4-dehydro-6-deoxy-L-mannose(2-)  (cytoplasm)

10. myristoyl-lipoteichoic acid synthesis (n=24), linked, N-acetylglucosamine substituted, EC 2.7.8.-
   Myristoyllipoteichoic acid (n=24), linked, unsubstituted + 24 UDP-N-acetyl-alpha-D-glucosamine(2-) <-> 24 H+ + Myristoyllipoteichoic acid (n=24), linked, N-acetyl-D-glucosamine + 24 UDP  (cytoplasm)
   Genes: HMPREF1399_RS04960

11. palmitoyl-lipoteichoic acid synthesis (n=24), linked, N-acetylglucosamine substituted, EC 2.7.8.-
   Palmitoyllipoteichoic acid (n=24), linked, unsubstituted + 24 UDP-N-acetyl-alpha-D-glucosamine(2-) <-> 24 H+ + Palmitoyllipoteichoic acid (n=24), linked, N-acetyl-D-glucosamine + 24 UDP  (cytoplasm)
   Genes: HMPREF1399_RS04960

12. stearoyl-lipoteichoic acid synthesis (n=24), linked, N-acetylglucosamine substituted, EC 2.7.8.-
   Stearoyllipoteichoic acid (n=24), linked, unsubstituted + 24 UDP-N-acetyl-alpha-D-glucosamine(2-) <-> 24 H+ + Stearoyllipoteichoic acid (n=24), linked, N-acetyl-D-glucosamine + 24 UDP  (cytoplasm)
   Genes: HMPREF1399_RS04960

13. anteisopentadecanoyl-lipoteichoic acid synthesis (n=24), linked, N-acetylglucosamine substituted, EC 2.7.8.-
   Anteisopentadecanoyllipoteichoic acid (n=24), linked, unsubstituted + 24 UDP-N-acetyl-alpha-D-glucosamine(2-) <-> Anteisopentadecanoyllipoteichoic acid (n=24), linked, N-acetyl-D-glucosamine + 24 H+ + 24 UDP  (cytoplasm)
   Genes: HMPREF1399_RS04960

14. anteisoheptadecanoyl-lipoteichoic acid synthesis (n=24), linked, N-acetylglucosamine substituted, EC 2.7.8.-
   Anteisoheptadecanoyllipoteichoic acid (n=24), linked, unsubstituted + 24 UDP-N-acetyl-alpha-D-glucosamine(2-) <-> Anteisoheptadecanoyllipoteichoic acid (n=24), linked, N-acetyl-D-glucosamine + 24 H+ + 24 UDP  (cytoplasm)
   Genes: HMPREF1399_RS04960

15. isotetradecanoyl-lipoteichoic acid synthesis (n=24), linked, N-acetylglucosamine substituted, EC 2.7.8.-
   Isotetradecanoyllipoteichoic acid (n=24), linked, unsubstituted + 24 UDP-N-acetyl-alpha-D-glucosamine(2-) <-> 24 H+ + Isotetradecanoyllipoteichoic acid (n=24), linked, N-acetyl-D-glucosamine + 24 UDP  (cytoplasm)
   Genes: HMPREF1399_RS04960

16. isopentadecanoyl-lipoteichoic acid synthesis (n=24), linked, N-acetylglucosamine substituted, EC 2.7.8.-
   Isopentadecanoyllipoteichoic acid (n=24), linked, unsubstituted + 24 UDP-N-acetyl-alpha-D-glucosamine(2-) <-> 24 H+ + Isopentadecanoyllipoteichoic acid (n=24), linked, N-acetyl-D-glucosamine + 24 UDP  (cytoplasm)
   Genes: HMPREF1399_RS04960

17. isohexadecanoyl-lipoteichoic acid synthesis (n=24), linked, N-acetylglucosamine substituted, EC 2.7.8.-
   Isohexadecanoyllipoteichoic acid (n=24), linked, unsubstituted + 24 UDP-N-acetyl-alpha-D-glucosamine(2-) <-> 24 H+ + Isohexadecanoyllipoteichoic acid (n=24), linked, N-acetyl-D-glucosamine + 24 UDP  (cytoplasm)
   Genes: HMPREF1399_RS04960

18. isoheptadecanoyl-lipoteichoic acid synthesis (n=24), linked, N-acetylglucosamine substituted, EC 2.7.8.-
   Isoheptadecanoyllipoteichoic acid (n=24), linked, unsubstituted + 24 UDP-N-acetyl-alpha-D-glucosamine(2-) <-> 24 H+ + Isoheptadecanoyllipoteichoic acid (n=24), linked, N-acetyl-D-glucosamine + 24 UDP  (cytoplasm)
   Genes: HMPREF1399_RS04960

19. UDP-N-acetylenolpyruvoylglucosamine reductase, EC 1.1.1.158
   H+ + NADPH + UDP-N-acetyl-3-O-(1-carboxyvinyl)-D-glucosamine -> NADP+ + UDP-N-acetylmuramate  (cytoplasm)
   Genes: HMPREF1399_RS07915 or WP_001935954.1

20. UDP-N-acetylmuramoyl-L-alanine synthetase, EC 6.3.2.8
   L-alanine + ATP + UDP-N-acetylmuramate -> ADP + H+ + phosphate + UDP-N-acetylmuramoyl-L-alanine  (cytoplasm)
   Genes: HMPREF1399_RS06465 or WP_001935417.1

21. UDP-N-acetylmuramoyl-L-alanyl-D-glutamate synthetase, EC 6.3.2.9
   ATP + D-Glutamate + UDP-N-acetylmuramoyl-L-alanine -> ADP + H+ + phosphate + UDP-N-acetylmuramoyl-L-alanyl-D-glutamate  (cytoplasm)
   Genes: HMPREF1399_RS08165 or WP_001936003.1

22. UDP-N-acetylmuramoyl-L-alanyl-D-glutamate:L-lysine ligase
   ATP + L-lysine + UDP-N-acetylmuramoyl-L-alanyl-D-glutamate <-> ADP + H+ + phosphate + UDP-N-acetylmuramoyl-L-alanyl-alpha-D-glutamyl-L-lysine  (cytoplasm)
   Genes: HMPREF1399_RS07125 or WP_001935814.1

23. UDP-N-acetylmuramoyl-L-alanyl-D-glutamyl-meso-2,6-diaminopimelate synthetase, EC 6.3.2.13
   meso-2,6-Diaminoheptanedioate + ATP + UDP-N-acetylmuramoyl-L-alanyl-D-glutamate -> ADP + H+ + phosphate + UDP-N-acetylmuramoyl-L-alanyl-D-gamma-glutamyl-meso-2,6-diaminopimelate  (cytoplasm)
   Genes: HMPREF1399_RS03380

24. UDP-N-acetylmuramoyl-L-alanyl-D-glutamyl-meso-2,6-diaminopimeloyl-D-alanyl-D-alanine synthetase, EC 6.3.2.15
   D-Alanyl-D-alanine + ATP + UDP-N-acetylmuramoyl-L-alanyl-D-gamma-glutamyl-meso-2,6-diaminopimelate -> ADP + H+ + phosphate + UDP-N-acetylmuramoyl-L-alanyl-D-glutamyl-meso-2,6-diaminopimeloyl-D-alanyl-D-alanine  (cytoplasm)

25. phospho-N-acetylmuramoyl-pentapeptide-transferase (meso-2,6-diaminopimelate), EC 2.7.8.13
   Undecaprenyl phosphate + UDP-N-acetylmuramoyl-L-alanyl-D-glutamyl-meso-2,6-diaminopimeloyl-D-alanyl-D-alanine -> Undecaprenyl-diphospho-N-acetylmuramoyl-L-alanyl-D-glutamyl-meso-2,6-diaminopimeloyl-D-alanyl-D-alanine + UMP  (cytoplasm)
   Genes: WP_001936004.1 or HMPREF1399_RS08170

26. UDP-N-acetylglucosamine-N-acetylmuramyl-(pentapeptide)pyrophosphoryl-undecaprenol N-acetylglucosamine transferase, EC 2.4.1.227
   UDP-N-acetyl-alpha-D-glucosamine(2-) + Undecaprenyl-diphospho-N-acetylmuramoyl-L-alanyl-D-glutamyl-meso-2,6-diaminopimeloyl-D-alanyl-D-alanine -> H+ + Undecaprenyl-diphospho-N-acetylmuramoyl-(N-acetylglucosamine)-L-ala-D-glu-meso-2,6-diaminopimeloyl-D-ala-D-ala + UDP  (cytoplasm)
   Genes: WP_025453284.1 or HMPREF1399_RS05340

27. glutamine synthetase (uaagmda), EC 6.3.1.2
   ATP + Ammonium + Undecaprenyl-diphospho-N-acetylmuramoyl-(N-acetylglucosamine)-L-ala-D-glu-meso-2,6-diaminopimeloyl-D-ala-D-ala -> ADP + H+ + phosphate + Undecaprenyl-diphospho-N-acetylmuramoyl-(N-acetylglucosamine)-L-alanyl-D-glutaminyl-meso-2,6-diaminopimeloyl-D-alanyl-D-alanine  (cytoplasm)
   Genes: HMPREF1399_RS08085

28. Peptidoglycan subunit synthesis
   Peptidoglycan polymer (n-1 subunits) + H+ + Undecaprenyl-diphospho-N-acetylmuramoyl-(N-acetylglucosamine)-L-ala-D-glu-meso-2,6-diaminopimeloyl-D-ala-D-ala -> Peptidoglycan polymer (n subunits) + CO2 + Undecaprenyl diphosphate  (cytoplasm)
   Genes: HMPREF1399_RS06595

29. undecaprenyl-diphosphatase, EC 3.6.1.27
   H2O + Undecaprenyl diphosphate -> H+ + phosphate + Undecaprenyl phosphate  (cytoplasm)

30. UDP-N-acetylglucosamine:undecaprenylphosphate N-acetylglucosamine -1-phosphate transferase, EC 2.7.8.33
   UDP-N-acetyl-alpha-D-glucosamine(2-) + Undecaprenyl phosphate -> UMP + Undecaprenyl diphospho N-acetyl-glucosamine  (cytoplasm)
   Genes: HMPREF1399_RS04960

31. phospho-N-acetylmuramoyl-pentapeptide-transferase (gamma-glutamate), EC 2.7.8.13
   UDP-N-acetylmuramoyl-L-alanyl-gamma-D-glutamyl-L-lysyl-D-alanyl-D-alanine + Undecaprenyl phosphate -> Undecaprenyl-diphospho-N-acetylmuramoyl-L-alanyl-gamma-D-glutamyl-L-lysyl-D-alanyl-D-alanine + UMP  (cytoplasm)
   Genes: WP_001936004.1 or HMPREF1399_RS08170

32. UDP-N-acetylglucosamine-N-acetylmuramyl-(pentapeptide)pyrophosphoryl-undecaprenol N-acetylglucosamine transferase, EC 2.4.1.227
   Undecaprenyl-diphospho-N-acetylmuramoyl-L-alanyl-gamma-D-glutamyl-L-lysyl-D-alanyl-D-alanine + UDP-N-acetyl-alpha-D-glucosamine(2-) -> H+ + Undecaprenyl-diphospho-N-acetylmuramoyl-(N-acetylglucosamine)-L-alanyl-gamma-D-glutamyl-L-lysyl-D-alanyl-D-alanine + UDP  (cytoplasm)
   Genes: HMPREF1399_RS05340 or WP_025453284.1

33. glutamine synthetase (uaaGgla), EC 6.3.1.2
   ATP + Ammonium + Undecaprenyl-diphospho-N-acetylmuramoyl-(N-acetylglucosamine)-L-alanyl-gamma-D-glutamyl-L-lysyl-D-alanyl-D-alanine -> ADP + H+ + phosphate + Undecaprenyl-diphospho-N-acetylmuramoyl-(N-acetylglucosamine)-L-alanyl-D-isoglutaminyl-L-lysyl-D-alanyl-D-alanine  (cytoplasm)
   Genes: HMPREF1399_RS08085

34. UDP-N-acetylmuramate:NADP+ oxidoreductase
   H+ + NADH + UDP-N-acetyl-3-O-(1-carboxyvinyl)-D-glucosamine -> NAD+ + UDP-N-acetylmuramate  (cytoplasm)
   Genes: WP_001935954.1

35. Undecaprenyl diphosphate synthase, EC 2.5.1.31
   Farnesyl diphosphate + 8 Isopentenyl diphosphate -> 8 Diphosphate + Undecaprenyl diphosphate  (cytoplasm)
   Genes: HMPREF1399_RS05665

36. URFGTT, EC 2.1.1.-
   2-Octaprenyl-6-methoxy-1,4-benzoquinone + S-Adenosyl-L-methionine -> 2-Octaprenyl-3-methyl-6-methoxy-1,4-benzoquinone + S-Adenosyl-L-homocysteine + H+  (cytoplasm)
   Genes: 1159027.3.700_13.peg

Subsystem: Cell wall biosynthesis